Phosphonate and phosphinate metabolism - Achromobacter sp. AONIH1
KEGG pathway achr00440
Organism: Achromobacter sp. AONIH1 (Prokaryotes > Bacteria > Betaproteobacteria > Achromobacter)
Genes are placed on KEGG's reference pathway by orthology. The organism may not use every step.
Class: Metabolism > Metabolism of other amino acids

Natural products containing carbon-phosphorous bonds, so-called C-P compounds, are derivatives of phosphonate and phosphinate with substitution of alkyl group for hydrogen of phosphorus-hydrogen bonds. C-P compounds have been found in many organisms, but only protists and bacteria, mostly Actinobacteria, have biosynthetic capacity. A common reaction in the biosynthetic pathway is C-P bond forming reaction from phosphoenolpyruvate (PEP) to phosphonopyruvate (PnPy) catalyzed by PEP phosphomutase. 2-Aminoethylphosphonate (AEP) is the most abundant C-P compound in the natural world. AEP derivatives include phosphonoprotein, phosphonoglycan, and phosphonolipid. Other known C-P compounds are bioactive substances used in medicine (antibiotics) and agriculture (herbicide) such as fosfomycin, FR-33289, rhizocticin, and bialaphos.

## Reactions
- Phosphoenolpyruvate <=> 3-Phosphonopyruvate (R00661, EC 5.4.2.9). Catalysed by phosphoenolpyruvate phosphomutase: C2U31_15990.
- Phosphonoacetaldehyde => Acetaldehyde. Phosphonoacetaldehyde + H2O <=> Acetaldehyde + Orthophosphate (R00747, EC 3.11.1.1). Catalysed by phosphonoacetaldehyde hydrolase: C2U31_14625.
- Methylphosphonate => alpha-D-Ribose 1-methylphosphonate 5-triphosphate. ATP + Methylphosphonate <=> alpha-D-Ribose 1-methylphosphonate 5-triphosphate + Adenine (R10185, EC 2.7.8.37). Catalysed by alpha-D-ribose 1-methylphosphonate 5-triphosphate synthase subunit PhnL: phnL (C2U31_28155); alpha-D-ribose 1-methylphosphonate 5-triphosphate synthase subunit PhnI: C2U31_28170; alpha-D-ribose 1-methylphosphonate 5-triphosphate synthase subunit PhnH: C2U31_28175; alpha-D-ribose 1-methylphosphonate 5-triphosphate synthase subunit PhnG: phnG (C2U31_28180).
- alpha-D-Ribose 1-methylphosphonate 5-triphosphate => alpha-D-Ribose 1-methylphosphonate 5-phosphate. alpha-D-Ribose 1-methylphosphonate 5-triphosphate + H2O <=> alpha-D-Ribose 1-methylphosphonate 5-phosphate + Diphosphate (R10186, EC 3.6.1.63). Catalysed by alpha-D-ribose 1-methylphosphonate 5-triphosphate diphosphatase: C2U31_28150, C2U31_28190.
- alpha-D-Ribose 1-methylphosphonate 5-phosphate => Methane + alpha-D-Ribose 1,2-cyclic phosphate 5-phosphate. alpha-D-Ribose 1-methylphosphonate 5-phosphate + S-Adenosyl-L-methionine + Reduced acceptor <=> alpha-D-Ribose 1,2-cyclic phosphate 5-phosphate + Methane + L-Methionine + 5'-Deoxyadenosine + Acceptor (R10204, EC 4.7.1.1). Catalysed by alpha-D-ribose 1-methylphosphonate 5-phosphate C-P lyase: C2U31_28165.
- 2-Aminoethylphosphonate => Phosphonoacetaldehyde. 2-Aminoethylphosphonate + Pyruvate <=> Phosphonoacetaldehyde + L-Alanine (R04152, EC 2.6.1.37). Catalysed by 2-aminoethylphosphonate-pyruvate transaminase: C2U31_09085.
